fatty acid alpha-oxidation I (plants) in an organism or community that the file does not name
Subsystem of gapseq_com (YunliEricHsieh/IMIC), a genome-scale metabolic model of an organism or community that the file does not name. It holds 39 reactions and 50 genes.
The model file names no subsystems; reactions are grouped by the subsystem or pathway that their identifiers have in BiGG, VMH, KEGG or MetaCyc, so a group may be only a fragment of its pathway.

1. 2,5-dioxopentanoate:NADP+ 5-oxidoreductase (MNXR106443_c8)
   NADP-c0 + 2,5-Dioxopentanoate-c0 + H2O-c0 => 2 H+-c0 + 2-Oxoglutarate-c0 + NADPH-c0  (c 8)
   Genes: HLX50_12020

2. 3-aminopropanal:NAD+ oxidoreductase (MNXR152952_c8)
   2 H+-c0 + NADH-c0 + beta-Alanine-c0 => 3-Aminopropanal-c0 + NAD-c0 + H2O-c0  (c 8)
   Genes: HLX50_07795

3. 3-aminopropanal:NAD+ oxidoreductase (MNXR152952_c8_r)
   3-Aminopropanal-c0 + NAD-c0 + H2O-c0 => 2 H+-c0 + NADH-c0 + beta-Alanine-c0  (c 8)
   Genes: HLX50_15205 and HLX50_21835

4. Indole-3-acetaldehyde:NAD+ oxidoreductase (MNXR95744_c8_r)
   2 H+-c0 + NADH-c0 + Indoleacetate-c0 => Indoleacetaldehyde-c0 + NAD-c0 + H2O-c0  (c 8)
   Genes: HLX50_18905

5. Indole-3-acetaldehyde:NAD+ oxidoreductase (MNXR95744_c8)
   Indoleacetaldehyde-c0 + NAD-c0 + H2O-c0 => 2 H+-c0 + NADH-c0 + Indoleacetate-c0  (c 8)
   Genes: HLX50_19075

6. 2-Propyn-1-al:NAD+ oxidoreductase (MNXR107839_c8_r)
   2 H+-c0 + NADH-c0 + Propynoate-c0 => 2-Propyn-1-al-c0 + NAD-c0 + H2O-c0  (c 8)
   Genes: HLX50_20660

7. 2-Propyn-1-al:NAD+ oxidoreductase (MNXR107839_c8)
   2-Propyn-1-al-c0 + NAD-c0 + H2O-c0 => 2 H+-c0 + NADH-c0 + Propynoate-c0  (c 8)
   Genes: HLX50_17435

8. 4-Trimethylammoniobutanal:NAD+ 1-oxidoreductase (MNXR104876_c8_r)
   2 H+-c0 + NADH-c0 + gamma-butyrobetaine-c0 => NAD-c0 + 4-Trimethylammoniobutanal-c0 + H2O-c0  (c 8)
   Genes: HLX50_04175 and HLX50_04180

9. Acetaldehyde:NAD+ oxidoreductase (MNXR95749_c8)
   Acetaldehyde-c0 + NAD-c0 + H2O-c0 => 2 H+-c0 + NADH-c0 + Acetate-c0  (c 8)
   Genes: HLX50_06030 and HLX50_12375

10. 3,4-Dihydroxyphenylacetaldehyde:NAD+ oxidoreductase (MNXR94831_c8_r)
   2 H+-c0 + NADH-c0 + Homoprotocatechuate-c0 => Protocatechuatealdehyde-c0 + NAD-c0 + H2O-c0  (c 8)
   Genes: HLX50_08110

11. 3,4-Dihydroxyphenylacetaldehyde:NAD+ oxidoreductase (MNXR94831_c8)
   Protocatechuatealdehyde-c0 + NAD-c0 + H2O-c0 => 2 H+-c0 + NADH-c0 + Homoprotocatechuate-c0  (c 8)
   Genes: HLX50_08055

12. (S)-Methylmalonate semialdehyde:NAD+ oxidoreductase (MNXR105358_c8_r)
   2 H+-c0 + NADH-c0 + Methylmalonate-c0 => 3-Oxo-2-methylpropanoate-c0 + NAD-c0 + H2O-c0  (c 8)
   Genes: HLX50_08055

13. (S)-Methylmalonate semialdehyde:NAD+ oxidoreductase (MNXR105358_c8)
   3-Oxo-2-methylpropanoate-c0 + NAD-c0 + H2O-c0 => 2 H+-c0 + NADH-c0 + Methylmalonate-c0  (c 8)
   Genes: HLX50_07960

14. Imidazole acetaldehyde:NAD+ oxidoreductase (MNXR152949_c8_r)
   2 H+-c0 + NADH-c0 + 4-Imidazoleacetate-c0 => Imidazole acetaldehyde-c0 + NAD-c0 + H2O-c0  (c 8)
   Genes: HLX50_01270

15. Imidazole acetaldehyde:NAD+ oxidoreductase (MNXR152949_c8)
   Imidazole acetaldehyde-c0 + NAD-c0 + H2O-c0 => 2 H+-c0 + NADH-c0 + 4-Imidazoleacetate-c0  (c 8)
   Genes: HLX50_08065

16. 3alpha,7alpha-Dihydroxy-5beta-cholestan-26-al:NAD+ oxidoreductase (MNXR192167_c8_r)
   2 H+-c0 + NADH-c0 + 3alpha,7alpha-Dihydroxy-5beta-cholestanate-c0 => 3alpha,7alpha-Dihydroxy-5beta-cholestan-26-al-c0 + NAD-c0 + H2O-c0  (c 8)
   Genes: HLX50_02140 or HLX50_04245 or HLX50_08315

17. 3alpha,7alpha-Dihydroxy-5beta-cholestan-26-al:NAD+ oxidoreductase (MNXR192167_c8)
   3alpha,7alpha-Dihydroxy-5beta-cholestan-26-al-c0 + NAD-c0 + H2O-c0 => 2 H+-c0 + NADH-c0 + 3alpha,7alpha-Dihydroxy-5beta-cholestanate-c0  (c 8)
   Genes: HLX50_02140 or HLX50_04245 or HLX50_08315

18. 3,4-Dihydroxymandelaldehyde:NAD+ oxidoreductase (MNXR94840_c8_r)
   2 H+-c0 + NADH-c0 + Dihydroxymandelic acid-c0 => 3,4-Dihydroxymandelaldehyde-c0 + NAD-c0 + H2O-c0  (c 8)
   Genes: HLX50_07725 and HLX50_09165

19. 3,4-Dihydroxymandelaldehyde:NAD+ oxidoreductase (MNXR94840_c8)
   3,4-Dihydroxymandelaldehyde-c0 + NAD-c0 + H2O-c0 => 2 H+-c0 + NADH-c0 + Dihydroxymandelic acid-c0  (c 8)
   Genes: HLX50_05355 or HLX50_09775 or HLX50_10420 or HLX50_18945 or HLX50_19225

20. 3-Methoxy-4-hydroxyphenylglycolaldehyde:NAD+ oxidoreductase (MNXR94928_c8_r)
   2 H+-c0 + NADH-c0 + Vanillylmandelic acid-c0 => 3-Methoxy-4-hydroxyphenylglycolaldehyde-c0 + NAD-c0 + H2O-c0  (c 8)
   Genes: HLX50_05355 or HLX50_09775 or HLX50_19225

21. 3-Methoxy-4-hydroxyphenylglycolaldehyde:NAD+ oxidoreductase (MNXR94928_c8)
   3-Methoxy-4-hydroxyphenylglycolaldehyde-c0 + NAD-c0 + H2O-c0 => 2 H+-c0 + NADH-c0 + Vanillylmandelic acid-c0  (c 8)
   Genes: HLX50_21060 or HLX50_22345

22. 5-Hydroxyindoleacetaldehyde:NAD+ oxidoreductase (MNXR149018_c8_r)
   2 H+-c0 + NADH-c0 + 5-Hydroxyindoleacetate-c0 => 5-Hydroxyindoleacetaldehyde-c0 + NAD-c0 + H2O-c0  (c 8)
   Genes: HLX50_05355 or HLX50_09775 or HLX50_10420 or HLX50_18945 or HLX50_19225

23. 5-Hydroxyindoleacetaldehyde:NAD+ oxidoreductase (MNXR149018_c8)
   5-Hydroxyindoleacetaldehyde-c0 + NAD-c0 + H2O-c0 => 2 H+-c0 + NADH-c0 + 5-Hydroxyindoleacetate-c0  (c 8)
   Genes: HLX50_05355 or HLX50_09775 or HLX50_10420 or HLX50_18945 or HLX50_19225

24. N4-Acetylaminobutanal:NAD+ oxidoreductase (MNXR101805_c8_r)
   2 H+-c0 + NADH-c0 + 4-Acetamidobutanoate-c0 => N4-Acetylaminobutanal-c0 + NAD-c0 + H2O-c0  (c 8)
   Genes: HLX50_22300

25. N4-Acetylaminobutanal:NAD+ oxidoreductase (MNXR101805_c8)
   N4-Acetylaminobutanal-c0 + NAD-c0 + H2O-c0 => 2 H+-c0 + NADH-c0 + 4-Acetamidobutanoate-c0  (c 8)

26. Chloroacetaldehyde:NAD+ oxidoreductase (MNXR109457_c8_r)
   2 H+-c0 + NADH-c0 + Chloroacetic acid-c0 => 2-Chloroethanal-c0 + NAD-c0 + H2O-c0  (c 8)
   Genes: HLX50_21315

27. Chloroacetaldehyde:NAD+ oxidoreductase (MNXR109457_c8)
   2-Chloroethanal-c0 + NAD-c0 + H2O-c0 => 2 H+-c0 + NADH-c0 + Chloroacetic acid-c0  (c 8)

28. Aldehyde:NAD+ oxidoreductase (MNXR103375_c8_r)
   2 H+-c0 + NADH-c0 + Perillic acid-c0 => Perillaldehyde-c0 + NAD-c0 + H2O-c0  (c 8)
   Genes: HLX50_02890 or HLX50_04960

29. Aldehyde:NAD+ oxidoreductase (MNXR103375_c8)
   Perillaldehyde-c0 + NAD-c0 + H2O-c0 => 2 H+-c0 + NADH-c0 + Perillic acid-c0  (c 8)
   Genes: HLX50_10285

30. 1-octanal dehydrogenase (NAD+) (MNXR95760_c8_r)
   2 H+-c0 + NADH-c0 + octanoate-c0 => octanal-c0 + NAD-c0 + H2O-c0  (c 8)
   Genes: HLX50_21315

31. 1-octanal dehydrogenase (NAD+) (MNXR95760_c8)
   octanal-c0 + NAD-c0 + H2O-c0 => 2 H+-c0 + NADH-c0 + octanoate-c0  (c 8)
   Genes: HLX50_07270

32. 3-Butyn-1-al:NAD+ oxidoreductase (MNXR109330_c8_r)
   2 H+-c0 + NADH-c0 + 3-Butynoate-c0 => 3-Butyn-1-al-c0 + NAD-c0 + H2O-c0  (c 8)

33. 3-Butyn-1-al:NAD+ oxidoreductase (MNXR109330_c8)
   3-Butyn-1-al-c0 + NAD-c0 + H2O-c0 => 2 H+-c0 + NADH-c0 + 3-Butynoate-c0  (c 8)
   Genes: HLX50_08370 and HLX50_10840 and HLX50_10855 and HLX50_10860 and HLX50_10865

34. 2,5-dioxopentanoate:NADP+ 5-oxidoreductase (MNXR106443_c8_r)
   2 H+-c0 + 2-Oxoglutarate-c0 + NADPH-c0 => NADP-c0 + 2,5-Dioxopentanoate-c0 + H2O-c0  (c 8)
   Genes: HLX50_21900

35. 4-Aminobutyraldehyde:NAD+ oxidoreductase (MNXR94991_c8)
   4-Aminobutanal-c0 + NADP-c0 + H2O-c0 => 2 H+-c0 + GABA-c0 + NADPH-c0  (c 8)
   Genes: HLX50_01105

36. D-Glyceraldehyde:NAD+ oxidoreductase (MNXR100310_c8)
   D-Glyceraldehyde-c0 + NAD-c0 + H2O-c0 => 2 H+-c0 + NADH-c0 + Glycerate-c0  (c 8)
   Genes: HLX50_20975 or HLX50_09600 or HLX50_20965 or HLX50_20970

37. 4-aminobutanal:NAD+ 1-oxidoreductase (MNXR95191_c8)
   4-Aminobutanal-c0 + NAD-c0 + H2O-c0 => 2 H+-c0 + NADH-c0 + GABA-c0  (c 8)
   Genes: HLX50_20170

38. D-Glucuronolactone:NAD+ oxidoreductase (MNXR145020_c8)
   Glucurone-c0 + NAD-c0 + 2 H2O-c0 => 3 H+-c0 + NADH-c0 + D-Glucarate-c0  (c 8)
   Genes: HLX50_12595 or HLX50_12600

39. 4-Trimethylammoniobutanal:NAD+ 1-oxidoreductase (MNXR104876_c8)
   NAD-c0 + 4-Trimethylammoniobutanal-c0 + H2O-c0 => 2 H+-c0 + NADH-c0 + gamma-butyrobetaine-c0  (c 8)
   Genes: HLX50_04865

Genes: HLX50_12020, HLX50_06030, HLX50_12375, HLX50_07795, HLX50_20975, HLX50_09600, HLX50_20965, HLX50_20970, HLX50_01105, HLX50_20170, HLX50_19075, HLX50_17435, HLX50_12595, HLX50_12600, HLX50_04865, HLX50_08055, HLX50_07960, HLX50_08065, HLX50_02140, HLX50_04245, HLX50_08315, HLX50_05355, HLX50_09775, HLX50_10420, HLX50_18945, HLX50_19225, HLX50_21060, HLX50_22345, HLX50_10285, HLX50_07270, HLX50_08370, HLX50_10840, HLX50_10855, HLX50_10860, HLX50_10865, HLX50_21900, HLX50_15205, HLX50_21835, HLX50_18905, HLX50_20660, HLX50_04175, HLX50_04180, HLX50_08110, HLX50_01270, HLX50_07725, HLX50_09165, HLX50_22300, HLX50_21315, HLX50_02890, HLX50_04960